One subsystem of PlantCoreMetabolism v1.3.0 (NAMlab/PlantEd), a genome-scale metabolic model of an organism or community that the file does not name: 6 reactions.

- 1.09 PROTON + NADPH + OXIDIZED-GLUTATHIONE => NADP + 2 GLUTATHIONE in the mitochondrion. GLUTATHIONE-REDUCT-NADPH-RXN:Glutathione reductase (NADPH) (EC 1.8.1.7), no gene assigned.
- 1.09 PROTON + NADPH + OXIDIZED-GLUTATHIONE => NADP + 2 GLUTATHIONE in the plastid. GLUTATHIONE-REDUCT-NADPH-RXN:Glutathione reductase (NADPH) (EC 1.8.1.7), no gene assigned.
- 1.09 PROTON + NADPH + OXIDIZED-GLUTATHIONE => NADP + 2 GLUTATHIONE in the mitochondrion. GLUTATHIONE-REDUCT-NADPH-RXN:Glutathione reductase (NADPH) (EC 1.8.1.7), no gene assigned.
- 1.09 PROTON + NADPH + OXIDIZED-GLUTATHIONE => NADP + 2 GLUTATHIONE in the plastid. GLUTATHIONE-REDUCT-NADPH-RXN:Glutathione reductase (NADPH) (EC 1.8.1.7), no gene assigned.
- 1.09 PROTON + NADPH + OXIDIZED-GLUTATHIONE => NADP + 2 GLUTATHIONE in the mitochondrion. GLUTATHIONE-REDUCT-NADPH-RXN:Glutathione reductase (NADPH) (EC 1.8.1.7), no gene assigned.
- 1.09 PROTON + NADPH + OXIDIZED-GLUTATHIONE => NADP + 2 GLUTATHIONE in the plastid. GLUTATHIONE-REDUCT-NADPH-RXN:Glutathione reductase (NADPH) (EC 1.8.1.7), no gene assigned.

Subsystem: glutathioneredoxreactionsII